One subsystem of AGORA2 Clostridium sp ATCC BAA 442, a genome-scale metabolic model of Clostridium sp ATCC BAA 442, version 2.01: 6 reactions and 7 genes.

1. Acetoacetyl Coenzyme A:Acetate Coa-Transferase, EC 6.2.1.16
   Acetoacetate + ATP + CoA → Acetoacetyl-CoA + AMP + Diphosphate  (cytosol)
   Genes: unknown gene and HMPREF0239_RS10810

2. Methylmalonyl-CoA mutase, EC 5.4.99.2
   Succinyl-CoA ⇌ (R)-methylmalonyl-CoA(5-)  (cytosol)
   Genes: HMPREF0239_RS12285

3. methylmalonyl-CoA epimerase, EC 5.1.99.1
   (R)-methylmalonyl-CoA(5-) ⇌ (S)-methylmalonyl-CoA(5-)  (cytosol)
   Genes: HMPREF0239_RS12270

4. 2-Oxobutanoate formate lyase, EC 2.3.1.54
   2-Oxobutanoate + CoA → Formate + Propanoyl-CoA  (cytosol)
   Genes: HMPREF0239_RS12985

5. Phosphate acetyltransferase, EC 2.3.1.8
   phosphate + Propanoyl-CoA → CoA + Propanoyl phosphate  (cytosol)
   Genes: HMPREF0239_RS16305 or HMPREF0239_RS16820

6. Propionate kinase, EC 2.7.2.1
   ADP + Propanoyl phosphate ⇌ ATP + Propionate  (cytosol)
   Genes: HMPREF0239_RS00825

Subsystem: Propanoate metabolism